SRR9275262.asm1 (Gibbons-Lab/2021_microbiome_course_data): Glutamate metabolism
Organism: an organism or community that the file does not name
9 reactions and 16 genes.
The model file names no subsystems; reactions are grouped by the subsystem or pathway that their identifiers have in BiGG, VMH, KEGG or MetaCyc, so a group may be only a fragment of its pathway.

reaction | equation | compartment | EC | gene rule | PMID
Glutaminase | L-Glutamine + H2O -> L-Glutamate + Ammonium | periplasm | 1.4.1.13, 1.4.7.1, 3.5.1.2, 3.5.1.38, 4.3.3.6, 6.3.4.2, 6.3.5.2, 6.3.5.4, 6.3.5.5 | k141_25_27 or k141_61_62 | -
UDP N acetylglucosamine diphosphorylase | N-Acetyl-D-glucosamine 1-phosphate + H+ + UTP <-> Diphosphate + UDP-N-acetyl-D-galactosamine | cytosol | 2.7.7.23 | - | -
Glutamine synthetase | ATP + L-Glutamate + Ammonium -> ADP + L-Glutamine + H+ + Phosphate | cytosol | 6.3.1.2 | k141_128_1 | -
Glutaminase | L-Glutamine + H2O -> L-Glutamate + Ammonium | cytosol | 1.4.1.13, 1.4.7.1, 3.5.1.2, 3.5.1.38, 4.3.3.6, 6.3.4.2, 6.3.5.2, 6.3.5.4, 6.3.5.5 | k141_112_5 or k141_115_148 or k141_147_47 or k141_61_62 or k141_72_126 or k141_72_16 or k141_72_17 or k141_94_17 | -
Glutamate Decarboxylase | L-Glutamate + H+ -> 4-Aminobutanoate + CO2 | cytosol | 4.1.1.15 | k141_72_127 or k141_9_64 | -
Glutamate dehydrogenase  NAD | L-Glutamate + H2O + Nicotinamide adenine dinucleotide <-> 2-Oxoglutarate + H+ + Nicotinamide adenine dinucleotide - reduced + Ammonium | cytosol | 1.4.1.2, 1.4.1.3, 1.4.1.4 | k141_145_17 | -
Glutamate dehydrogenase (NADP) | L-Glutamate + H2O + Nicotinamide adenine dinucleotide phosphate <-> 2-Oxoglutarate + H+ + Nicotinamide adenine dinucleotide phosphate - reduced + Ammonium | cytosol | 1.4.1.13, 1.4.1.3, 1.4.1.4 | k141_145_17 or (k141_112_5 and k141_72_7) | -
Glutamate synthase  NADH2 | 2-Oxoglutarate + L-Glutamine + H+ + Nicotinamide adenine dinucleotide - reduced -> 2 L-Glutamate + Nicotinamide adenine dinucleotide | cytosol | 1.4.1.14 | k141_112_5 or k141_72_157 or k141_72_7 or (k141_72_6 and k141_72_7) | -
Glutamate synthase (NADPH) | 2-Oxoglutarate + L-Glutamine + H+ + Nicotinamide adenine dinucleotide phosphate - reduced -> 2 L-Glutamate + Nicotinamide adenine dinucleotide phosphate | cytosol | 1.4.1.13 | k141_112_5 or k141_72_157 or k141_72_7 or (k141_112_5 and k141_72_7) or (k141_72_6 and k141_72_7) | -

Genes: k141_128_1, k141_72_127, k141_9_64, k141_145_17, k141_112_5, k141_72_7, k141_115_148, k141_147_47, k141_61_62, k141_72_126, k141_72_16, k141_72_17, k141_94_17, k141_25_27, k141_72_157, k141_72_6